One subsystem of 2702.98 (emmamglass/Gardnerella_Pangenome), a genome-scale metabolic model of Gardnerella vaginalis: 3 reactions and 3 genes.
The model file names no subsystems; reactions are grouped by the subsystem or pathway that their identifiers have in BiGG, VMH, KEGG or MetaCyc, so a group may be only a fragment of its pathway.
Gene identifiers with a prefix, such as vei:Veis_0353, appear to be sequence matches in KEGG and can belong to other species.

1. Acylamide aminohydrolase, EC 3.5.1.4
   Benzamide + H2O → Benzoate + NH3  (cytosol)
   Genes: vei:Veis_0353 or lagg:B0E33_10030

2. nitrosobenzene:NADP+ oxidoreductase, EC 1.7.1.-
   Nitrobenzol + NADPH + H+ ⇌ Nitrosobenzene + H2O + NADP  (cytosol)
   Genes: ag:AAK26512

3. hydroxylaminobenzene:NADP+ oxidoreductase, EC 1.7.1.-
   NADPH + H+ + Nitrosobenzene ⇌ N-Hydroxyarylamine + NADP  (cytosol)
   Genes: ag:AAK26512

Subsystem: Aminobenzoate degradation